One subsystem of AGORA2 Campylobacter coli Z156, a genome-scale metabolic model of Campylobacter coli Z156, version 2.01: 10 reactions and 12 genes.

- ADP + beta-L-Aldose 1-phosphate <-> ADP-aldose + phosphate in the cytosol. ADP:alpha-D-aldose-1-phosphate adenylyltransferase, encoded by WP_002786537.1.
- Amide + H2O <-> R total + Ammonium in the cytosol. Amide hydrolase, encoded by CCO99_RS03480.
- 2,3-bisphosphonato-D-glycerate(5-) + ATP + H+ <-> ADP + Cyclic 2,3-bisphospho-D-glycerate + phosphate in the cytosol. cyclic 2,3-diphosphoglycerate synthase, encoded by CCO99_RS01695.
- CO2 + H2O <-> H+ + Bicarbonate in the cytosol. Carboxylic Acid Dissociation (EC 4.2.1.1), encoded by CCO99_RS03030 or WP_002781884.1 or WP_032684246.1.
- N-Substituted-Aminoacyl-tRNA + H2O -> N-Substituted-Amino-Acid + tRNA in the cytosol. Aminoacyl-tRNA Aminoacylhydrolase (EC 3.1.1.29), encoded by CCO99_RS08080.
- 2-Hydroxymethylnaphthalene + NAD+ <-> 2-Naphthaldehyde + H+ + NADH in the cytosol. alcohol:NAD+ oxidoreductase, encoded by CCO99_RS08210 or WP_002847511.1.
- 1-Hydroxymethylnaphthalene + NAD+ <-> 1-Naphthaldehyde + H+ + NADH in the cytosol. alcohol:NAD+ oxidoreductase, encoded by WP_002847511.1 or CCO99_RS08210.
- Primary alcohol + NAD+ <-> Aldehyde + H+ + NADH in the cytosol. primary_alcohol:NAD+ oxidoreductase, encoded by CCO99_RS08210 or WP_002847511.1.
- Hydrogen peroxide + methanol -> formaldehyde + 2 H2O in the cytosol. Peroxidase (Multiple Substrates) (EC 1.11.1.21, 1.11.1.6, 1.11.1.7), encoded by (WP_002783865.1 or CCO99_RS07905) or FOC43_RS05790.
- Secondary alcohol + NAD+ <-> H+ + Ketone + NADH in the cytosol. Secondary_alcohol:NAD+ oxidoreductase, encoded by CCO99_RS08210 or WP_002847511.1.

Genes: WP_002786537.1, CCO99_RS03480, CCO99_RS01695, CCO99_RS03030, WP_002781884.1, WP_032684246.1, CCO99_RS08080, CCO99_RS08210, WP_002847511.1, WP_002783865.1, CCO99_RS07905, FOC43_RS05790

Subsystem: Miscellaneous